KBase model GCF_000972245.3: Exchange and demand reactions
Organism: Priestia filamentosa
155 reactions.

Boundary reactions, extracellular space, leaves the system: Gly-Gln; ARSENOBETAINE; L-Serine; GLCN; BET; Gly-Cys; D-Alanine; L-Aspartate; Choline sulfate; GABA; Cytosine; D-Mannitol; L-methionine R-oxide; Sulfoacetate; Deoxyguanosine; hexanesulfonate; Acetoacetate; Gly-Met; Taurine; Thymidine; Spermidine; L-Cysteate; Inosine; chromate; gly-asp-L; Vitamin B12; N-Acetyl-D-glucosamine; CELB; Butyro-betaine; L-Alanine; Fumarate; D-Glucarate; Deoxycytidine; Gly-Phe; Butyrate; Ornithine; Thyminose; Glycerol-3-phosphate; Isethionate; Thiamin; D-Methionine; Phenylpropanoate; Sorbitol; Hg2+; Sucrose; Maltose; Nitrite; MOPS; Ala-His; Adenosine; Uracil; Ursin; Uridine; Cys-Gly; L-Malate; L-Glutamine; L-Valine; Ala-Gln; Cd2+; Cbl; L-alanylglycine; D-Galacturonate; Ala-Leu; BIOT; L-Methionine S-oxide; L-Glutamate; GLUM; L-Arabinose; Pb; L-Methionine; Allantoin; Arsenate; CO2; Succinate; Vitamin B12r; L-Arginine; Gly-Tyr; Carnitine; Riboflavin; Galactose; (R)-3-Hydroxybutanoate; ala-L-asp-L; Gly-Leu; methanesulfonate; ala-L-glu-L; L-Lysine; Nitrate; Ferrichrome; gly-glu-L; Cytidine; Deoxyadenosine; Heme; met-L-ala-L; Malonate; Glucuronate; D-Mucic acid; Deoxyinosine; L-Tryptophan; Xylose; D-Galactonate; Aminoethanol; L-Leucine; 4-Hydroxy-benzylalcohol; D-Ribose; Arsenite; gly-pro-L; Glycerol; PPi; Putrescine; TRHL; L-Inositol; L-Proline; 2-keto-3-deoxygluconate; Deoxyuridine; ethanesulfonate; Glycine; D-Gulitol; Melibiose; Salicin; L-Isoleucine; Dulcose; D-Mannose; L-Lactate; XAN; 2-Oxoglutarate; HYXN; D-Serine; butanesulfonate; Choline; ala-L-Thr-L; crotonobetaine; Fe(III)dicitrate; gly-asn-L; Citrate; D-Fructose.
Boundary reactions, extracellular space, both ways: Ca2+; O2; H+; Sulfate; Mn2+; Cl-; fe3; Molybdate; K+; Co2+; Phosphate; Cu2+; Zn2+; Mg; D-Glucose; NH3; Na+; H2O.
Boundary reactions, cytosol, leaves the system: Biomass; S-Adenosyl-4-methylthio-2-oxobutanoate.